28135.5 (emmamglass/Bacterial_Pathogens_GENRE_Database): Glycerophospholipid metabolism
Organism: Segatella oris
14 reactions and 14 genes.
The model file names no subsystems; reactions are grouped by the subsystem or pathway that their identifiers have in BiGG, VMH, KEGG or MetaCyc, so a group may be only a fragment of its pathway.
Gene identifiers with a prefix, such as poc:NCTC13071_02291, appear to be sequence matches in KEGG and can belong to other species.

- H+ + ps_BS ⇌ Phosphatidylethanolamine + CO2 in the cytosol. Phsophatidyl-L-serine carboxy-lyase (EC 4.1.1.65), encoded by poc:NCTC13071_02291.
- Phosphocholine + CTP ⇌ CDPcholine + PPi in the cytosol. Cholinephosphate Cytidylyltransferase (EC 2.7.7.15), encoded by poc:NCTC13071_00555.
- L-1-Lysophosphatidylethanolamine + H2O ⇌ Carboxylic acid + Glycerophosphoethanolamine + H+ in the cytosol. L-2-Lysophosphatidylethanolamine aldehydohydrolase (EC 3.1.1.5), encoded by dal:Dalk_2094.
- L-2-Lysophosphatidylethanolamine + H2O ⇌ Carboxylic acid + H+ + Glycerophosphoethanolamine in the cytosol. 1-Acyl-sn-glycero-3-phosphoethanolamine aldehydohydrolase (EC 3.1.1.5), encoded by dal:Dalk_2094.
- 2-Lysolecithin + H2O ⇌ Carboxylic acid + H+ + Glycerophosphocholine in the cytosol. 2-Lysophosphatidylcholine Acylhydrolase (EC 3.1.1.5), encoded by dal:Dalk_2094.
- 3-Lysolecithin + H2O ⇌ Glycerophosphocholine + Fatty acid + H+ in the cytosol. 2-Acyl-sn-glycero-3-phosphocholine acylhydrolase (EC 3.1.1.5), encoded by dal:Dalk_2094.
- H2O + Glycerophosphocholine → Choline + H+ + Glycerol-3-phosphate in the cytosol. Sn-Glycero-3-Phosphocholine Glycerophosphohydrolase (EC 3.1.4.2, 3.1.4.46), encoded by euz:DVS28_a5011 or poc:NCTC13071_00858.
- Glycerol-3-phosphate + FAD ⇌ Glycerone-phosphate + FADH2 in the cytosol. RXN-6841 (EC 1.1.5.3, 1.1.99.5), encoded by poc:NCTC13071_02540 or poc:NCTC13071_02542 or poc:NCTC13071_02541.
- NAD + Glycerol-3-phosphate ⇌ NADH + H+ + Glycerone-phosphate in the cytosol. 1.1.1.8-RXN (EC 1.1.1.94), encoded by poc:NCTC13071_00338.
- NADP + Glycerol-3-phosphate ⇌ NADPH + H+ + Glycerone-phosphate in the cytosol. Glycerol-3-Phosphate Dehydrogenase (Nad(P)+)-(Nadp) (EC 1.1.1.94), encoded by poc:NCTC13071_00338.
- H2O + Glycerophosphoethanolamine → Aminoethanol + H+ + Glycerol-3-phosphate in the cytosol. Glycerophosphodiester phosphodiesterase (Glycerophosphoethanolamine) (EC 3.1.4.2, 3.1.4.46), encoded by euz:DVS28_a5011 or poc:NCTC13071_00858.
- Phosphatidylglycerophosphate + H2O ⇌ Phosphate + Phosphatidylglycerol in the cytosol. Phosphatidylglycerophosphate phosphohydrolase (EC 3.1.3.27), encoded by pit:PIN17_A0288 or poc:NCTC13071_00822.
- 2 Phosphatidylglycerol ⇌ Glycerol + Cardiolipin in the cytosol. cardiolipin synthase (EC 2.7.8.-), encoded by poc:NCTC13071_01898 or poc:NCTC13071_02718.
- CTP + 1,2-diacyl-sn-glycerol 3-phosphate ⇌ PPi + CDP-diacylglycerol in the cytosol. CTP:phosphatidate cytidyltransferase (EC 2.7.7.41), encoded by poc:NCTC13071_00060.